Unassigned in Staphylococcus epidermidis NIHLM015
Subsystem of AGORA2 Staphylococcus epidermidis NIHLM015, a genome-scale metabolic model of Staphylococcus epidermidis NIHLM015, version 2.01. It holds 4 reactions and 7 genes.

1. Oxaloacetate Decarboxylase (OAADC), EC 1.1.1.38, 1.1.1.40, 4.1.1.-, 4.1.1.3
   proton + Oxaloacetate => Carbon dioxide + Pyruvate  (cytosol)
   Genes: HMPREF9978_RS11080 or WP_002458370.1

2. ATP:(R)-Glycerate 3-Phosphotransferase Ec:2.7.1.31 (r0339)
   ATP + D-glycerate => 3-Phospho-D-glycerate + ADP + proton  (cytosol)
   Genes: WP_002457596.1 or HMPREF9978_RS10340 or WP_002491035.1 or HMPREF9978_RS02945

3. Isocitrate:NADP+ Oxidoreductase (Decarboxylating) Ec:1.1.1.42 (r0422)
   Isocitrate + Nicotinamide adenine dinucleotide phosphate <=> oxalatosuccinate(3-) + proton + Nicotinamide adenine dinucleotide phosphate - reduced  (cytosol)
   Genes: HMPREF9978_RS06230

4. Oxalosuccinate:NADP+ Oxidoreductase (Decarboxylating) Ec:1.1.1.42 (r0082)
   oxalatosuccinate(3-) + proton => 2-Oxoglutarate + Carbon dioxide  (cytosol)
   Genes: HMPREF9978_RS06230